B_vulgatus_HM_720 (behzadk/ParaGEM): Inorganic Ion Transport and Metabolism
Organism: an organism or community that the file does not name
17 reactions and 14 genes.
The model file names no subsystems; reactions are grouped by the subsystem or pathway that their identifiers have in BiGG, VMH, KEGG or MetaCyc, so a group may be only a fragment of its pathway.

reaction | equation | compartment | EC | gene rule | PMID
Calcium / sodium antiporter (1:1) | Calcium [cytosol] + Sodium [periplasm] <-> Sodium [cytosol] + Calcium [periplasm] | several | - | EIY79581_1 | -
Cadmium (+2) transport in via permease (no H+) | Cadmium [periplasm] -> Cadmium [cytosol] | several | - | - | -
Chloride transport out via proton antiport (2:1) (periplasm) | H+ [cytosol] + 2 Chloride [periplasm] -> 2 Chloride [cytosol] + H+ [periplasm] | several | - | EIY77730_1 or EIY81844_1 | -
Copper transport in via permease (no H+) | Cu2+ [periplasm] -> Cu2+ [cytosol] | several | - | - | -
Iron (II) transport via ABC system (periplasm) | ATP [cytosol] + H2O [cytosol] + Fe2+ [periplasm] -> ADP [cytosol] + Fe2+ [cytosol] + H+ [cytosol] + Phosphate [cytosol] | several | - | EIY74395_1 or EIY74807_1 or EIY79605_1 | -
Fe-enterobactin transport via ABC system (periplasm) | ATP [cytosol] + H2O [cytosol] + Fe-enterobactin [periplasm] -> ADP [cytosol] + Fe-enterobactin [cytosol] + H+ [cytosol] + Phosphate [cytosol] | several | 3.6.3.34 | - | -
Fe-enterobactin reduction (Fe(III)-unloading) | 2 Fe-enterobactin + Reduced FMN -> 2 Enterochelin + 2 Fe2+ + FMN + 2 H+ | cytosol | - | - | -
Enterochelin transport (secretion periplasm) | Enterochelin [periplasm] + H+ [periplasm] -> H+ [cytosol] + Enterochelin [extracellular space] | several | - | EIY83102_1 | -
Magnesium (Mg+2) ABC transporter (ubtake, periplasm) | ATP [cytosol] + H2O [cytosol] + Magnesium [periplasm] -> ADP [cytosol] + H+ [cytosol] + Magnesium [cytosol] + Phosphate [cytosol] | several | 3.6.3.2 | EIY75305_1 | -
Nitrious oxide transport (diffusion) | Nitrous oxide [periplasm] <-> Nitrous oxide [cytosol] | several | - | none (spontaneous) | -
Sodium transport out via proton antiport (cytoplasm to periplasm) | Sodium [cytosol] + H+ [periplasm] -> H+ [cytosol] + Sodium [periplasm] | several | - | EIY72645_1 | -
Ammonia reversible transport (periplasm) | Ammonium [periplasm] <-> Ammonium [cytosol] | several | - | none (spontaneous) | -
Phosphate reversible transport via symport (periplasm) | H+ [periplasm] + Phosphate [periplasm] <-> H+ [cytosol] + Phosphate [cytosol] | several | - | EIY83191_1 | -
Sulfate transport in via proton symport (periplasm to cytoplasm) | H+ [periplasm] + Sulfate [periplasm] -> H+ [cytosol] + Sulfate [cytosol] | several | - | - | -
Zinc (Zn+2) ABC transporter, efflux (periplasm) | ATP [cytosol] + H2O [cytosol] + Zinc [cytosol] -> ADP [cytosol] + H+ [cytosol] + Phosphate [cytosol] + Zinc [periplasm] | several | 3.6.3.5 | EIY82696_1 | -
Potassium transport in via proton symport (periplasm) | H+ [periplasm] + Potassium [periplasm] -> H+ [cytosol] + Potassium [cytosol] | several | - | EIY80714_1 or (EIY76005_1 and EIY80714_1) | -
Potassium transport out via proton antiport (periplasm) | Potassium [cytosol] + H+ [periplasm] -> H+ [cytosol] + Potassium [periplasm] | several | - | EIY75682_1 | -